One subsystem of GCF_964242455.1 (pascalaldo/bigg_models_data), a genome-scale metabolic model of an organism or community that the file does not name: 12 reactions and 9 genes.
The model file names no subsystems; reactions are grouped by the subsystem or pathway that their identifiers have in BiGG, VMH, KEGG or MetaCyc, so a group may be only a fragment of its pathway.

1. AAAN
   Acetaldehyde + Acetyl-CoA + H+ + NADH <-> S-acetoin + CoA + NAD+  (cytosol)

2. Alcohol dehydrogenase (butanol) NADP depnedent, EC 1.1.1.-, 1.1.1.1, 1.1.1.188, 1.1.1.2, 1.1.1.21
   Butanol + NADP+ -> Butanal + H+ + NADPH  (cytosol)
   Genes: CLOINNGCF_964242455_07815

3. R R  butanediol dehydrogenase, EC 1.1.1.4
   R R 2 3 Butanediol + NAD+ <-> R Acetoin + H+ + NADH  (cytosol)
   Genes: CLOINNGCF_964242455_17505 or CLOINNGCF_964242455_17690

4. Acetoin dehydrogenase, EC 1.1.1.303
   R Acetoin + NAD+ -> Diacetyl + H+ + NADH  (cytosol)
   Genes: CLOINNGCF_964242455_05150

5. ACTD_1
   Diacetyl + NADH + H+ -> R Acetoin + NAD+  (cytosol)
   Genes: CLOINNGCF_964242455_07740

6. Acetoin dehydrogenase
   R Acetoin + NADP+ -> Diacetyl + H+ + NADPH  (cytosol)
   Genes: CLOINNGCF_964242455_05150

7. SAOR
   Diacetyl + NADH + H+ -> S-acetoin + NAD+  (cytosol)
   Genes: CLOINNGCF_964242455_07740

8. Butyrate kinase, EC 2.7.2.7
   ATP + Butyrate (n-C4:0) <-> ADP + Butanoyl phosphate  (cytosol)

9. Phosphate butyryltransferase, EC 2.3.1.19
   Butanoyl-CoA + Phosphate <-> Butanoyl phosphate + CoA  (cytosol)
   Genes: CLOINNGCF_964242455_02515

10. 3-Hydroxybutanoyl-CoA:NADP+ oxidoreductase, EC 1.1.1.157, 1.1.1.35
   Acetoacetyl-CoA + H+ + NADPH <-> (S)-3-Hydroxybutanoyl-CoA + NADP+  (cytosol)
   Genes: CLOINNGCF_964242455_13435

11. HCO3 equilibration reaction, EC 4.2.1.1
   CO2 + H2O <-> H+ + Bicarbonate  (cytosol)
   Genes: CLOINNGCF_964242455_10825 (can also be spontaneous)

12. T2ECR
   Crotonoyl-CoA + H+ + NADPH -> Butanoyl-CoA + NADP+  (cytosol)
   Genes: CLOINNGCF_964242455_13450

Subsystem: Butanoate metabolism